2702.157 (emmamglass/bacterialvaginosis_interactions): Alanine, aspartate and glutamate metabolism
Organism: Gardnerella vaginalis
12 reactions and 16 genes.
The model file names no subsystems; reactions are grouped by the subsystem or pathway that their identifiers have in BiGG, VMH, KEGG or MetaCyc, so a group may be only a fragment of its pathway.
The model names genes by KEGG entries, such as gva:HMPREF0424_1220. These are probably homologs, not this organism's own genes.

1. 2-oxoglutarate-glutamate aminotransferase, EC 2.6.1.1
   L-Aspartate + 2-Oxoglutarate ⇌ Oxaloacetate + L-Glutamate  (cytosol)
   Genes: gva:HMPREF0424_1220

2. Glutamate-Ammonia Ligase, EC 6.3.1.2
   ATP + NH3 + L-Glutamate → ADP + Phosphate + L-Glutamine + H+  (cytosol)
   Genes: gva:HMPREF0424_1112 or gva:HMPREF0424_1140

3. GLUN, EC 3.5.1.2, 3.5.1.38, 6.3.5.4
   H2O + L-Glutamine → NH3 + L-Glutamate  (cytosol)
   Genes: gva:HMPREF0424_0918 or gva:HMPREF0424_0917 or haxi:HAALTHF_04080n

4. ALT, EC 2.6.1.2
   2-Oxoglutarate + L-Alanine ⇌ Pyruvate + L-Glutamate  (cytosol)
   Genes: gva:HMPREF0424_0819 or gva:HMPREF0424_1311

5. GOGAT, EC 1.4.1.13
   NADP + 2 L-Glutamate ⇌ NADPH + 2-Oxoglutarate + L-Glutamine + H+  (cytosol)
   Genes: mcg:GL4_3123 or dms:E8L03_11935

6. Glutamate Dehydrogenase 2, EC 1.4.1.3, 1.4.1.4
   H2O + NADP + L-Glutamate ⇌ NADPH + NH3 + 2-Oxoglutarate + H+  (cytosol)
   Genes: mcg:GL4_3123 or dms:E8L03_11935

7. AS, EC 6.3.5.4
   H2O + ATP + L-Aspartate + L-Glutamine → PPi + AMP + L-Glutamate + 2 H+ + L-Asparagine  (cytosol)
   Genes: gva:HMPREF0424_0474

8. Glucosamine--Fructose-6-Phosphate Aminotransferase (Isomerizing), EC 2.6.1.16
   L-Glutamine + D-fructose-6-phosphate ⇌ L-Glutamate + D-Glucosamine phosphate  (cytosol)
   Genes: gva:HMPREF0424_1065

9. ASNN, EC 3.5.1.1, 3.5.1.38
   L-Asparagine + H2O → NH3 + L-Aspartate  (cytosol)
   Genes: frc:KX01_641

10. ARGSS, EC 6.3.4.5
   Citrulline + ATP + L-Aspartate → PPi + AMP + 2 H+ + L-Argininosuccinate  (cytosol)
   Genes: gva:HMPREF0424_0674

11. 2-(Nomega-L-arginino)succinate arginine-lyase (fumarate-forming), EC 4.3.2.1
   L-Argininosuccinate ⇌ L-Arginine + Fumarate  (cytosol)
   Genes: gva:HMPREF0424_0675

12. Aspartate Racemase, EC 5.1.1.13
   L-Aspartate ⇌ D-Aspartate  (cytosol)
   Genes: gva:HMPREF0424_0465